Nitrogen metabolism in Mycoplasma gallisepticum CA06_2006.052-5-2P
Subsystem of Path2Models BMID000000142576, a genome-scale metabolic model of Mycoplasma gallisepticum CA06_2006.052-5-2P. It holds 2 reactions and 1 gene.
The model assigns no subsystems; reactions are grouped by the KEGG pathway of their KEGG reaction, so a group may be only a fragment of its pathway. Arrows are two-way because the pipeline did not curate directions.

reaction | equation | compartment | EC | gene rule | PMID
Reduced flavodoxin:dinitrogen oxidoreductase (ATP-hydrolysing) | H2O + ATP + 6 a reduced flavodoxin + dinitrogen <-> 2 NH4(+) + 6 an oxidized flavodoxin + ADP + phosphate | intracellular | 1.19.6.1 | HFMG06CAA_2379 | -
reduced ferredoxin:dinitrogen oxidoreductase (ATP-hydrolysing) | 8 H(+) + 8 reduced ferredoxin + 16 H2O + 16 ATP + dinitrogen <-> 2 NH4(+) + 8 oxidized ferredoxin + 16 ADP + 16 phosphate + H2 | intracellular | 1.18.6.1 | HFMG06CAA_2379 | -